Glucosinolate biosynthesis in Flavobacterium branchiophilum (strain FL-15)
Subsystem of Path2Models BMID000000141717, a genome-scale metabolic model of Flavobacterium branchiophilum (strain FL-15). It holds 3 reactions and 6 genes.
The model assigns no subsystems; reactions are grouped by the KEGG pathway of their KEGG reaction, so a group may be only a fragment of its pathway. Arrows are two-way because the pipeline did not curate directions.

1. L-Valine:2-oxoglutarate aminotransferase, EC 2.6.1.42, 2.6.1.6
   3-methyl-2-oxobutanoate + L-glutamate <-> L-valine zwitterion + 2-oxoglutarate  (intracellular)
   Genes: FBFL15_1070 or FBFL15_1499 or FBFL15_2271 or MetaCyc_GHGD_1070_MONOMER or MetaCyc_GHGD_1499_MONOMER or MetaCyc_GHGD_2271_MONOMER

2. L-Isoleucine:2-oxoglutarate aminotransferase, EC 2.6.1.42, 2.6.1.67
   2-oxoglutarate + L-isoleucine zwitterion <-> (S)-3-methyl-2-oxovalerate + L-glutamate  (intracellular)
   Genes: FBFL15_1070 or FBFL15_1499 or FBFL15_2271 or MetaCyc_GHGD_1070_MONOMER or MetaCyc_GHGD_1499_MONOMER or MetaCyc_GHGD_2271_MONOMER

3. L-Leucine:2-oxoglutarate aminotransferase, EC 2.6.1.42, 2.6.1.6, 2.6.1.67
   4-methyl-2-oxopentanoate + L-glutamate <-> L-leucine zwitterion + 2-oxoglutarate  (intracellular)
   Genes: FBFL15_1070 or FBFL15_1499 or FBFL15_2271 or MetaCyc_GHGD_1070_MONOMER or MetaCyc_GHGD_1499_MONOMER or MetaCyc_GHGD_2271_MONOMER

Genes: FBFL15_1070, FBFL15_1499, FBFL15_2271, MetaCyc_GHGD_1070_MONOMER, MetaCyc_GHGD_1499_MONOMER, MetaCyc_GHGD_2271_MONOMER